# Cornified envelope formation - Chitinophaga sp. XS-30
KEGG pathway chit04382
Organism: Chitinophaga sp. XS-30 (Prokaryotes > Bacteria > Bacteroidota > Chitinophaga)
Derived from the reference map by orthology, which does not show that the pathway is active here.
Class: Organismal Systems > Development and regeneration

Genes
  FW415_15600: glucosylceramidase [K01201; EC 3.2.1.45]
  FW415_04465: aminopeptidase [K01372; EC 3.4.22.40]
  hutH (FW415_09820): histidine ammonia-lyase [K01745; EC 4.3.1.3]
